Methylglyoxal Metabolism in an organism or community that the file does not name
Subsystem of Ecoli_WT_Glc_fromJson (lasillje/MSC-Thermo), a genome-scale metabolic model of an organism or community that the file does not name. It holds 3 reactions.
The model file names no subsystems; reactions are grouped by the subsystem or pathway that their identifiers have in BiGG, VMH, KEGG or MetaCyc, so a group may be only a fragment of its pathway.

1. Methylglyoxal synthase (MGSA), EC 4.2.3.3
   Dihydroxyacetone phosphate <=> Methylglyoxal + Phosphate  (cytosol)

2. Lactoylglutathione lyase (LGTHL), EC 4.4.1.5
   Reduced glutathione + Methylglyoxal + 0.1152 H+ <=> (R)-S-Lactoylglutathione  (cytosol)

3. Hydroxyacylglutathione hydrolase (GLYOX), EC 3.1.2.6
   H2O + (R)-S-Lactoylglutathione <=> Reduced glutathione + lac-D + 1.1152 H+  (cytosol)